Glycolysis / Gluconeogenesis in Gardnerella vaginalis ATCC 14019
Subsystem of 525284.18 (emmamglass/PATHGENN), a genome-scale metabolic model of Gardnerella vaginalis ATCC 14019. It holds 18 reactions and 31 genes.
The model file names no subsystems; reactions are grouped by the subsystem or pathway that their identifiers have in BiGG, VMH, KEGG or MetaCyc, so a group may be only a fragment of its pathway.
The model names genes by KEGG entries, such as gvh:HMPREF9231_1023. These are probably homologs, not this organism's own genes.

reaction | equation | compartment | EC | gene rule | PMID
rxn15095_c: Alpha-D-Glucose-1-Phosphate Phosphohydrolase | Glucose-1-phosphate + H2O -> ALPHA-D-GLUCOSE + Phosphate | cytosol | 3.1.3.10 | gvh:HMPREF9231_1023 | -
rxn38359_c: ATP:alpha-D-glucose 6-phosphotransferase | ATP + ALPHA-D-GLUCOSE <-> ADP + H+ + 6-O-phosphonato-alpha-D-glucopyranose | cytosol | 2.7.1.1, 2.7.1.2 | ocn:CUC15_11235 or pmo:Pmob_0855 or cth:Cthe_0390 or gvg:HMPREF0421_20174 or tto:Thethe_01622 or gvg:HMPREF0421_20897 | -
rxn38399_c: RXN-6182 | 6-O-phosphonato-alpha-D-glucopyranose <-> 6-O-phosphonato-beta-D-fructofuranose | cytosol | 5.3.1.9 | vei:Veis_4222 or gvg:HMPREF0421_21223 | -
rxn33867_c: Phosphoglucomutase | Glucose-1-phosphate <-> D-glucose-6-phosphate | cytosol | 5.4.2.2, 5.4.2.5 | gvg:HMPREF0421_20388 or stur:STURON_00823 | -
rxn34220_c: Glucose-6-Phosphate Isomerase | D-glucose-6-phosphate <-> beta-D-Glucose 6-phosphate | cytosol | 5.1.3.15, 5.3.1.9 | vei:Veis_4222 or gvg:HMPREF0421_21223 | -
rxn33404_c: Glucokinase | ATP + beta-D-Glucose <-> ADP + H+ + beta-D-Glucose 6-phosphate | cytosol | 2.7.1.1, 2.7.1.2 | ocn:CUC15_11235 or pmo:Pmob_0855 or cth:Cthe_0390 or gvg:HMPREF0421_20174 or tto:Thethe_01622 or gvg:HMPREF0421_20897 | -
rxn33486_c: Glucose-6-Phosphate Isomerase | beta-D-Glucose 6-phosphate <-> D-fructose-6-phosphate | cytosol | 5.3.1.9 | vei:Veis_4222 or gvg:HMPREF0421_21223 | -
rxn35234_c: 2-Phospho-D-glycerate 2,3-phosphomutase | 3-Phosphoglycerate <-> 2-Phospho-D-glycerate | cytosol | 5.4.2.1, 5.4.2.11, 5.4.2.12 | serw:FY030_15480 or bths:CNY62_11350 or ccz:CCALI_02366 or mib:UY43_C0001G0586 or bcho:BcFMB_06125 or gvg:HMPREF0421_20538 | -
rxn37953_c: 14-3-2-protein | 2-Phospho-D-glycerate <-> H2O + Phosphoenolpyruvate | cytosol | 4.2.1.11 | gvg:HMPREF0421_20718 | -
rxn35242_c: ATP:pyruvate 2-O-phosphotransferase | ADP + Phosphoenolpyruvate + H+ <-> ATP + Pyruvate | cytosol | 2.7.1.40 | gvg:HMPREF0421_20976 | -
rxn34240_c: (S)-Lactate:NAD+ oxidoreductase | L-Lactate + NAD <-> NADH + Pyruvate + H+ | cytosol | 1.1.1.27 | gvg:HMPREF0421_20719 or gvg:HMPREF0421_20527 | -
rxn31361_c: pyruvate dehydrogenase E1 component alpha subunit | Pyruvate + TPP + H+ -> CO2 + 2-Hydroxyethyl-ThPP | cytosol | 1.2.4.1, 2.2.1.6, 4.1.1.1 | gvg:HMPREF0421_20896 | -
rxn38034_c: ALCOHOL-DEHYDROG-RXN | Ethanol + NAD <-> Acetaldehyde + NADH + H+ | cytosol | 1.1.1.1, 1.1.1.71 | gvg:HMPREF0421_20841 or gvg:HMPREF0421_21285 | -
rxn38257_c: 3-PGK | ATP + 3-Phosphoglycerate <-> 1,3-Bisphospho-D-glycerate + ADP | cytosol | 2.7.2.3 | gvg:HMPREF0421_20767 or dsd:GD606_04755 | -
rxn38113_c: 3-phosphoglyceraldehyde dehydrogenase | NAD + Phosphate + Glyceraldehyde3-phosphate <-> NADH + H+ + 1,3-Bisphospho-D-glycerate | cytosol | 1.2.1.12, 1.2.1.59 | gvg:HMPREF0421_21168 | -
rxn34185_c: Aldose 1-epimerase | D-Glucose <-> beta-D-Glucose | cytosol | 5.1.3.3 | gvg:HMPREF0421_21170 | -
rxn38097_c: 1,6-Diphosphofructose aldolase | 1,6-di-O-phosphonato-beta-D-fructofuranose <-> Glycerone-phosphate + Glyceraldehyde3-phosphate | cytosol | 4.1.2.13 | gvg:HMPREF0421_20056 | -
rxn33035_c: Triosephosphate Isomerase | Glyceraldehyde3-phosphate <-> Glycerone-phosphate | cytosol | 5.3.1.1 | gvg:HMPREF0421_20768 or tgy:X802_05030 | -

Genes: gvh:HMPREF9231_1023, gvg:HMPREF0421_20388, stur:STURON_00823, serw:FY030_15480, bths:CNY62_11350, ccz:CCALI_02366, mib:UY43_C0001G0586, bcho:BcFMB_06125, gvg:HMPREF0421_20538, ocn:CUC15_11235, pmo:Pmob_0855, cth:Cthe_0390, gvg:HMPREF0421_20174, tto:Thethe_01622, gvg:HMPREF0421_20897, gvg:HMPREF0421_20976, gvg:HMPREF0421_20719, gvg:HMPREF0421_20527, vei:Veis_4222, gvg:HMPREF0421_21223, gvg:HMPREF0421_20841, gvg:HMPREF0421_21285, gvg:HMPREF0421_20768, tgy:X802_05030, gvg:HMPREF0421_20767, dsd:GD606_04755, gvg:HMPREF0421_21170, gvg:HMPREF0421_20896, gvg:HMPREF0421_21168, gvg:HMPREF0421_20056, gvg:HMPREF0421_20718